Glycine, serine and threonine metabolism in Saccharomyces cerevisiae S288C
Subsystem of Results_151006_Aerobic_0.25_iMM904_NADcorrected_1127_FTHFLm_g_m_n_c (tlawrence3/Tasmanian-Devil), a genome-scale metabolic model of Saccharomyces cerevisiae S288C. It holds 7 reactions and 6 genes.
The model file names no subsystems; reactions are grouped by the subsystem or pathway that their identifiers have in BiGG, VMH, KEGG or MetaCyc, so a group may be only a fragment of its pathway.

1. Glycine hydroxymethyltransferase  reversible  mitochondrial (R_GHMT2rm), EC 2.1.2.1
   L_Serine + 5 6 7 8 Tetrahydrofolate <=> Glycine + 5 10 Methylenetetrahydrofolate  (mitochondrion)
   Genes: SHM1

2. 5 aminolevulinate synthase (R_ALASm), EC 2.3.1.37
   Glycine + Succinyl_CoA => 5 Amino 4 oxopentanoate + CO2 + Coenzyme_A  (mitochondrion)
   Genes: HEM1

3. Glycine cleavage complex  lipoamide   mitochondrial (R_GCC2am), EC 1.4.4.2
   Glycine + Lipoamide <=> S_aminomethyldihydrolipoamide + CO2  (mitochondrion)
   Genes: GCV1 and GCV2 and GCV3 and LPD1

4. Glycine cleavage system  lipoamide  irreversible  mitochondrial (R_GCC2bim), EC 2.1.2.10
   S_aminomethyldihydrolipoamide + 5 6 7 8 Tetrahydrofolate => Dihydrolipoamide + 5 10 Methylenetetrahydrofolate  (mitochondrion)
   Genes: GCV1 and GCV2 and GCV3 and LPD1

5. Glycine cleavage complex  lipoylprotein   mitochondrial (R_GCCam), EC 1.4.4.2
   Glycine + Lipoylprotein <=> S_Aminomethyldihydrolipoylprotein + CO2  (mitochondrion)
   Genes: GCV1 and GCV2 and GCV3 and LPD1

6. Glycine cleavage complex  lipoylprotein  irreversible  mitochondrial (R_GCCbim), EC 2.1.2.10
   S_Aminomethyldihydrolipoylprotein + 5 6 7 8 Tetrahydrofolate => Dihydrolipolprotein + 5 10 Methylenetetrahydrofolate  (mitochondrion)
   Genes: GCV1 and GCV2 and GCV3 and LPD1

7. Glycine cleavage complex  lipoylprotein   mitochondrial (R_GCCcm), EC 1.8.1.4
   Dihydrolipolprotein <=> Lipoylprotein  (mitochondrion)
   Genes: GCV1 and GCV2 and GCV3 and LPD1

Genes: HEM1, GCV1, GCV2, GCV3, LPD1, SHM1